P3_G12 (Mvgnu/glyclact): Propanoate metabolism
Organism: an organism or community that the file does not name
8 reactions and 8 genes.
The model file names no subsystems; reactions are grouped by the subsystem or pathway that their identifiers have in BiGG, VMH, KEGG or MetaCyc, so a group may be only a fragment of its pathway.

- Acetoacetate + ATP + CoA → Acetoacetyl-CoA + AMP + Diphosphate in the cytosol. Acetoacetyl-CoA:acetate CoA-transferase (EC 6.2.1.16), encoded by LHLLFIHP_02502.
- ATP + CoA + Propionate (n-C3:0) → AMP + Propanoyl-CoA + Diphosphate in the cytosol. Acetyl-CoA synthase (propionate) (EC 6.2.1.17), encoded by LHLLFIHP_00098 or LHLLFIHP_02072 or LHLLFIHP_02502 or LHLLFIHP_03414.
- ATP + Bicarbonate + Propanoyl-CoA → ADP + H+ + (S)-Methylmalonyl-CoA + Phosphate in the cytosol. Propionyl-CoA carboxylase (EC 6.4.1.3), encoded by LHLLFIHP_00915 and LHLLFIHP_02563.
- FAD + Propanoyl-CoA ⇌ FADH2 + Propenoyl-CoA in the cytosol. PPNDH2, no gene assigned.
- 3-Hydroxypropionyl-CoA ⇌ H2O + Propenoyl-CoA in the cytosol. 3-Hydroxypropionyl-CoA hydro-lyase (EC 4.2.1.116, 4.2.1.17), encoded by LHLLFIHP_00111 or LHLLFIHP_00121.
- CoA + (S)-Methylmalonate semialdehyde + NAD+ → CO2 + NADH + Propanoyl-CoA in the cytosol. (S)-Methylmalonate semialdehyde:NAD+ oxidoreductase (CoA-propanoylating) (EC 1.2.1.27), no gene assigned.
- H+ + Malonyl CoA + NADPH → 3-oxopropionyl-CoA + H2O + NADP+ in the cytosol. 3-oxopropionyl-CoA:NAD+ oxidoreductase, no gene assigned.
- 3-oxopropionyl-CoA + 2 H+ + NADPH → 3-Hydroxypropionyl-CoA + NADP+ in the cytosol. 3-hydroxypropionyl-CoA:NADP+ oxidoreductase (EC 1.1.1.-), no gene assigned.

Genes: LHLLFIHP_02502, LHLLFIHP_00098, LHLLFIHP_02072, LHLLFIHP_03414, LHLLFIHP_00111, LHLLFIHP_00121, LHLLFIHP_00915, LHLLFIHP_02563